A KEGG organism pathway
Organism: Caproiciproducens sp. NJN-50 (Prokaryotes > Bacteria > Clostridia > Caproiciproducens)
Genes are placed on KEGG's reference pathway by orthology. The organism may not use every step.
Only part of this genome's gene assignments is listed here.

[Reactions]
  Hydrogen sulfide => L-Cysteine. O-Acetyl-L-serine + Hydrogen sulfide <=> L-Cysteine + Acetate (R00897, EC 2.5.1.47). Catalysed by cysteine synthase: cysK (EQM14_10610), EQM14_11970, cysK (EQM14_13260).

Name of this pathway: Sulfur cycle - Caproiciproducens sp. NJN-50
KEGG pathway capr01320
Class: Pathway map

[Modules complete in this genome]
  Cysteine biosynthesis, serine => cysteine (M00021)
